Generated by homology with MetaCyc database (JunGeng/Microbiota-D3): genome-scale metabolic model of Pseudoflavonifractor capillosus ATCC 29799
File Pseudoflavonifractor_capillosus_ATCC_29799_Metacyc.xml in the GitHub repository JunGeng/Microbiota-D3.
This file was generated using the exportModel function in RAVEN Toolbox 2.0 and OutputSBML in libSBML

The model has 724 reactions, 1002 metabolites and 709 genes. Metabolites by compartment: system 1002.

Subsystems (reactions, genes):
- Reactions with no subsystem: 268, 315
- tRNA charging: 18, 20
- Bifidobacterium shunt: 13, 16
- cob(II)yrinate a,c-diamide biosynthesis I (early cobalt insertion): 12, 10
- heterolactic fermentation: 11, 15
- oleate biosynthesis IV (anaerobic): 11, 3
- L-histidine biosynthesis: 10, 8
- mixed acid fermentation: 10, 14
- purine nucleobases degradation II (anaerobic): 9, 14
- glycolysis III (from glucose): 9, 12
- folate transformations II: 8, 8
- anhydromuropeptides recycling I: 8, 8
- glycolysis I (from glucose 6-phosphate): 8, 9
- nicotinate degradation III: 8, 13
- UDP-N-acetylmuramoyl-pentapeptide biosynthesis I (meso-diaminopimelate containing): 7, 9
- UDP-N-acetylmuramoyl-pentapeptide biosynthesis II (lysine-containing): 7, 8
- formaldehyde assimilation III (dihydroxyacetone cycle): 7, 6
- gluconeogenesis I: 7, 8
- glycolysis II (from fructose 6-phosphate): 7, 8
- glycolysis IV (plant cytosol): 7, 8
- L-lysine biosynthesis VI: 7, 7
- Rubisco shunt: 7, 7
- gluconeogenesis II (Methanobacterium thermoautotrophicum): 7, 9
- methylerythritol phosphate pathway I: 6, 7
- N10-formyl-tetrahydrofolate biosynthesis: 6, 7
- folate transformations I: 6, 7
- gluconeogenesis III: 6, 7
- glycerol degradation to butanol: 6, 7
- superpathway of glucose and xylose degradation: 6, 7
- L-lysine biosynthesis I: 6, 6
- L-lysine biosynthesis II: 6, 6
- Calvin-Benson-Bassham cycle: 6, 5
- UDP-N-acetyl-D-glucosamine biosynthesis I: 5, 4
- Entner-Doudoroff pathway III (semi-phosphorylative): 5, 9
- inosine-5'-phosphate biosynthesis II: 5, 4
- purine nucleobases degradation I (anaerobic): 5, 7
- L-citrulline biosynthesis: 5, 5
- UDP-N-acetyl-D-galactosamine biosynthesis II: 5, 7
- type I lipoteichoic acid biosynthesis (S. aureus): 5, 4
- reductive acetyl coenzyme A pathway I (homoacetogenic bacteria): 5, 7
- ethanolamine utilization: 5, 13
- methylerythritol phosphate pathway II: 5, 6
- pyrimidine deoxyribonucleotides de novo biosynthesis I: 5, 4
- superpathway of pyrimidine deoxyribonucleotides de novo biosynthesis (E. coli): 5, 4
- L-lysine biosynthesis III: 5, 5
- UDP-N-acetylmuramoyl-pentapeptide biosynthesis III (meso-diaminopimelate containing): 5, 7
- L-arginine biosynthesis II (acetyl cycle): 5, 6
- superpathway of fermentation (Chlamydomonas reinhardtii): 5, 8
- formaldehyde assimilation II (assimilatory RuMP Cycle): 5, 4
- glycolysis V (Pyrococcus): 5, 6
- UDP-N-acetyl-D-glucosamine biosynthesis II: 4, 6
- pyruvate fermentation to butanol I: 4, 4
- CMP-8-amino-3,8-dideoxy-D-manno-octulosonate biosynthesis: 4, 4
- purine ribonucleosides degradation: 4, 2
- inosine-5'-phosphate biosynthesis I: 4, 3
- guanosine ribonucleotides de novo biosynthesis: 4, 4
- formaldehyde assimilation I (serine pathway): 4, 4
- tetrapyrrole biosynthesis I (from glutamate): 4, 5
- 5-aminoimidazole ribonucleotide biosynthesis I: 4, 5
- L-Ndelta-acetylornithine biosynthesis: 4, 4
- L-proline biosynthesis III: 4, 4
- partial TCA cycle (obligate autotrophs): 4, 5
- ppGpp biosynthesis: 4, 2
- glycogen degradation I: 4, 6
- sucrose biosynthesis II: 4, 6
- poly(ribitol phosphate) wall teichoic acid biosynthesis I (B. subtilis): 4, 4
- Entner-Doudoroff pathway II (non-phosphorylative): 4, 4
- Entner-Doudoroff pathway I: 4, 4
- nucleoside and nucleotide degradation (archaea): 4, 5
- D-galactose degradation I (Leloir pathway): 4, 5
- D-galactose degradation V (Leloir pathway): 4, 5
- L-isoleucine biosynthesis I (from threonine): 4, 6
- pyrimidine deoxyribonucleotides de novo biosynthesis III: 4, 3
- pyrimidine deoxyribonucleosides salvage: 4, 3
- pyrimidine deoxyribonucleotides biosynthesis from CTP: 4, 3
- pyrimidine deoxyribonucleotides de novo biosynthesis IV: 4, 3
- siroheme biosynthesis: 4, 1
- L-isoleucine biosynthesis II: 4, 5
- UMP biosynthesis III: 4, 6
- ethylene biosynthesis V (engineered): 4, 6
- chorismate biosynthesis from 3-dehydroquinate: 4, 4
- bile acids degradation: 4, 1
- spermidine biosynthesis II: 4, 4
- L-arginine biosynthesis I (via L-ornithine): 4, 5
- L-arginine biosynthesis III (via N-acetyl-L-citrulline): 4, 5
- L-arginine biosynthesis IV (archaebacteria): 4, 5
- cob(II)yrinate a,c-diamide biosynthesis II (late cobalt incorporation): 4, 2
- acetylene degradation: 4, 7
- 1-butanol autotrophic biosynthesis (engineered): 4, 5
- pentose phosphate pathway (non-oxidative branch): 4, 3
- 3,6-anhydro-alpha-L-galactopyranose degradation: 3, 7
- 4-deoxy-L-threo-hex-4-enopyranuronate degradation: 3, 7
- D-fructuronate degradation: 3, 6
- D-galacturonate degradation I: 3, 7
- CMP-3-deoxy-D-manno-octulosonate biosynthesis: 3, 3
- adenine and adenosine salvage III: 3, 3
- adenosine nucleotides degradation II: 3, 5
- inosine-5'-phosphate biosynthesis III: 3, 3
- adenosine nucleotides degradation I: 3, 4
- inosine 5'-phosphate degradation: 3, 5
- L-methionine biosynthesis I: 3, 4
- L-methionine biosynthesis IV (archaea): 3, 3
- guanosine nucleotides degradation III: 3, 6
- pyruvate fermentation to hexanol (engineered): 3, 2
- 5-aminoimidazole ribonucleotide biosynthesis II: 3, 4
- superpathway of 5-aminoimidazole ribonucleotide biosynthesis: 3, 4
- glucosylglycerol biosynthesis: 3, 3
- L-ornithine biosynthesis II: 3, 3
- L-proline biosynthesis I: 3, 3
- 1,3-propanediol biosynthesis (engineered): 3, 5
- stachyose degradation: 3, 4
- sucrose degradation II (sucrose synthase): 3, 3
- starch biosynthesis: 3, 3
- poly(3-O-beta-D-glucopyranosyl-N-acetylgalactosamine 1-phosphate) wall teichoic acid biosynthesis: 3, 3
- poly(glycerol phosphate) wall teichoic acid biosynthesis: 3, 3
- poly(ribitol phosphate) wall teichoic acid biosynthesis II (S. aureus): 3, 3
- sucrose biosynthesis I (from photosynthesis): 3, 3
- TCA cycle I (prokaryotic): 3, 4
- TCA cycle IV (2-oxoglutarate decarboxylase): 3, 4
- TCA cycle V (2-oxoglutarate:ferredoxin oxidoreductase): 3, 4
- TCA cycle VII (acetate-producers): 3, 4
- TCA cycle VIII (helicobacter): 3, 4
- incomplete reductive TCA cycle: 3, 4
- methylaspartate cycle: 3, 4
- reductive TCA cycle I: 3, 3
- formate assimilation into 5,10-methylenetetrahydrofolate: 3, 2
- flavin biosynthesis I (bacteria and plants): 3, 2
- flavin biosynthesis III (fungi): 3, 2
- tRNA-uridine 2-thiolation (bacteria): 3, 4
- thiazole biosynthesis II (aerobic bacteria): 3, 4
- pyrimidine deoxyribonucleotides de novo biosynthesis II: 3, 3
- pyrimidine deoxyribonucleotide phosphorylation: 3, 2
- factor 430 biosynthesis: 3, 1
- L-isoleucine biosynthesis III: 3, 4
- UMP biosynthesis I: 3, 4
- UMP biosynthesis II: 3, 4
- purine deoxyribonucleosides degradation I: 3, 2
- pyrimidine ribonucleosides salvage I: 3, 2
- UTP and CTP de novo biosynthesis: 3, 3
- urea cycle: 3, 3
- adenosine ribonucleotides de novo biosynthesis: 3, 3
- pyruvate fermentation to ethanol I: 3, 3
- pyruvate fermentation to ethanol III: 3, 3
- protein O-glycosylation (Neisseria): 3, 3
- pyruvate fermentation to acetate IV: 3, 6
- nicotine degradation II (pyrrolidine pathway): 3, 2
- vancomycin resistance II: 3, 4
- peptidoglycan biosynthesis II (staphylococci): 3, 2
- gondoate biosynthesis (anaerobic): 3, 3
- photosynthetic 3-hydroxybutanoate biosynthesis (engineered): 3, 4
- coenzyme A biosynthesis I (prokaryotic): 3, 2
- fatty acid biosynthesis initiation I: 3, 4
- pentose phosphate pathway (partial): 3, 2
- L-selenocysteine biosynthesis I (bacteria): 3, 3
- queuosine biosynthesis: 3, 3
- L-rhamnose degradation I: 3, 3
- L-proline biosynthesis II (from arginine): 3, 3
- CMP-legionaminate biosynthesis I: 2, 2
- UDP-N-acetyl-D-galactosamine biosynthesis III: 2, 2
- pyruvate fermentation to butanol II (engineered): 2, 2
- guanosine nucleotides degradation II: 2, 4
- guanine and guanosine salvage: 2, 3
- S-methyl-5-thio-alpha-D-ribose 1-phosphate degradation I: 2, 2
- tRNA-uridine 2-thiolation (yeast mitochondria): 2, 3
- purine deoxyribonucleosides salvage: 2, 2
- folate polyglutamylation: 2, 2
- glycine betaine degradation I: 2, 3
- CDP-diacylglycerol biosynthesis III: 2, 2
- N-acetylglucosamine degradation I: 2, 2
- chitin derivatives degradation: 2, 2
- phytate degradation I: 2, 1
- pseudouridine degradation: 2, 2
- GDP-glucose biosynthesis: 2, 4
- glucose and glucose-1-phosphate degradation: 2, 4
- sucrose degradation III (sucrose invertase): 2, 4
- trehalose degradation I (low osmolarity): 2, 4
- trehalose degradation V: 2, 4
- UDP-alpha-D-glucose biosynthesis I: 2, 2
- glycogen biosynthesis I (from ADP-D-Glucose): 2, 2
- D-galactarate degradation I: 2, 2
- D-glucarate degradation I: 2, 2
- tetrahydrofolate salvage from 5,10-methenyltetrahydrofolate: 2, 2
- mycolyl-arabinogalactan-peptidoglycan complex biosynthesis: 2, 3
- superpathway of UDP-glucose-derived O-antigen building blocks biosynthesis: 2, 3
- D-galactose detoxification: 2, 3
- TCA cycle II (plants and fungi): 2, 3
- TCA cycle III (animals): 2, 3
- reductive TCA cycle II: 2, 2
- L-threonine degradation I: 2, 4
- flavin biosynthesis II (archaea): 2, 2
- flavin biosynthesis IV (mammalian): 2, 1
- thiazole biosynthesis I (facultative anaerobic bacteria): 2, 4
- pyridoxal 5'-phosphate biosynthesis I: 2, 3
- L-isoleucine biosynthesis IV: 2, 3
- 2'-deoxy-alpha-D-ribose 1-phosphate degradation: 2, 3
- purine deoxyribonucleosides degradation II: 2, 2
- pyrimidine ribonucleosides degradation: 2, 3
- pyrimidine ribonucleosides salvage II: 2, 4
- adenosylcobalamin salvage from cobalamin: 2, 3
- cobalamin salvage (eukaryotic): 2, 3
- L-glutamine biosynthesis III: 2, 3
- L-phenylalanine biosynthesis I: 2, 1
- L-tyrosine biosynthesis II: 2, 2
- salinosporamide A biosynthesis: 2, 2
- L-citrulline degradation: 2, 2
- CMP phosphorylation: 2, 2
- cardiolipin biosynthesis I: 2, 3
- 3-dehydroquinate biosynthesis II (archaea): 2, 2
- L-homoserine biosynthesis: 2, 2
- ectoine biosynthesis: 2, 2
- grixazone biosynthesis: 2, 2
- norspermidine biosynthesis: 2, 2
- nitric oxide biosynthesis II (mammals): 2, 2
- L-arabinose degradation I: 2, 2
- ethanol degradation I: 2, 2
- anaerobic energy metabolism (invertebrates, cytosol): 2, 3
- L-methionine degradation I (to L-homocysteine): 2, 4
- S-adenosyl-L-methionine cycle II: 2, 4
- L-cysteine biosynthesis I: 2, 2
- L-valine biosynthesis: 2, 3
- pyruvate fermentation to isobutanol (engineered): 2, 3
- L-lysine fermentation to acetate and butanoate: 2, 5
- acetate and ATP formation from acetyl-CoA I: 2, 5
- gallate degradation III (anaerobic): 2, 5
- methanogenesis from acetate: 2, 5
- pyruvate fermentation to acetate II: 2, 5
- (S)-propane-1,2-diol degradation: 2, 4
- palmitoleate biosynthesis I (from (5Z)-dodec-5-enoate): 2, 2
- nicotine degradation IV: 2, 2
- 3-methylbutanol biosynthesis (engineered): 2, 2
- L-leucine biosynthesis: 2, 2
- oleandomycin activation/inactivation: 2, 11
- methanogenesis from trimethylamine: 2, 3
- 2,4-dinitrotoluene degradation: 2, 1
- aerobic respiration I (cytochrome c): 2, 2
- biotin-carboxyl carrier protein assembly: 2, 3
- octanoyl-[acyl-carrier protein] biosynthesis (mitochondria, yeast): 2, 3
- palmitate biosynthesis I (animals and fungi): 2, 3
- palmitate biosynthesis II (bacteria and plants): 2, 3
- reductive monocarboxylic acid cycle: 2, 2
- 8-amino-7-oxononanoate biosynthesis I: 2, 2
- factor 420 polyglutamylation: 2, 2
- L-selenocysteine biosynthesis II (archaea and eukaryotes): 2, 2
- L-asparagine biosynthesis III (tRNA-dependent): 2, 3
- glutaminyl-tRNAgln biosynthesis via transamidation: 2, 4
- adenosylcobinamide-GDP biosynthesis from cobyrinate a,c-diamide: 2, 2
- NAD/NADP-NADH/NADPH cytosolic interconversion (yeast): 2, 2
- NAD/NADH phosphorylation and dephosphorylation: 2, 2
- iso-bile acids biosynthesis I: 2, 1
- nickel cofactor biosynthesis: 2, 2
- type IV lipoteichoic acid biosynthesis (S. pneumoniae): 2, 7
- L-lyxose degradation: 2, 2
- L-arginine degradation VI (arginase 2 pathway): 2, 2
- L-ornithine degradation II (Stickland reaction): 2, 2
- L-cysteine biosynthesis IX (Trichomonas vaginalis): 2, 2
- L-serine biosynthesis I: 2, 2
- tetrapyrrole biosynthesis II (from glycine): 2, 2
- chitin biosynthesis: 2, 2
- sucrose degradation IV (sucrose phosphorylase): 2, 2
- coenzyme A biosynthesis II (eukaryotic): 2, 2
- formaldehyde oxidation VII (THF pathway): 2, 1
- 2,4,6-trinitrophenol and 2,4-dinitrophenol degradation: 2, 2
- hydrogen sulfide biosynthesis II (mammalian): 1, 2
- L-lactaldehyde degradation (anaerobic): 1, 1
- NAD de novo biosynthesis I (from aspartate): 1, 1
- nicotine biosynthesis: 1, 1
- superpathway of nicotine biosynthesis: 1, 1
- L-arabinose degradation III: 1, 5
- L-arabinose degradation IV: 1, 5
- butanol and isobutanol biosynthesis (engineered): 1, 2
- D-glucosaminate degradation: 1, 2
- Entner-Doudoroff shunt: 1, 2
- (aminomethyl)phosphonate degradation: 1, 1
- glyphosate degradation III: 1, 1
- adenine salvage: 1, 1
- L-serine biosynthesis II: 1, 1
- [2Fe-2S] iron-sulfur cluster biosynthesis: 1, 2
- L-methionine biosynthesis III: 1, 1
- L-methionine salvage from L-homocysteine: 1, 1
- caffeine degradation III (bacteria, via demethylation): 1, 3
- guanosine nucleotides degradation I: 1, 3
- theophylline degradation: 1, 3
- 3,8-divinyl-chlorophyllide a biosynthesis II (anaerobic): 1, 2
- heme b biosynthesis II (anaerobic): 1, 2
- guanine and guanosine salvage II: 1, 1
- methylglyoxal degradation I: 1, 1
- glycine betaine degradation II (mammalian): 1, 1
- glycine biosynthesis I: 1, 1
- photorespiration: 1, 1
- chitobiose degradation: 1, 2
- muropeptide degradation: 1, 1
- ethylene glycol degradation: 1, 1
- glycerol degradation I: 1, 1
- glycerol degradation II: 1, 1
- glycerol degradation V: 1, 1
- CDP-diacylglycerol biosynthesis I: 1, 1
- CDP-diacylglycerol biosynthesis II: 1, 1
- L-glutamate biosynthesis III: 1, 1
- nitrate reduction V (assimilatory): 1, 1
- nitrate reduction VI (assimilatory): 1, 1
- L-glutamine degradation I: 1, 1
- L-glutamate biosynthesis IV: 1, 1
- ammonia assimilation cycle I: 1, 1
- uracil degradation III: 1, 1
- beta-D-glucuronide and D-glucuronate degradation: 1, 2
- chitin degradation I (archaea): 1, 1
- trehalose degradation II (cytosolic): 1, 3
- trehalose degradation IV: 1, 3
- Escherichia coli serotype O86 O-antigen biosynthesis: 1, 1
- Escherichia coli serotype O9a O-antigen biosynthesis: 1, 1
- beta-D-galactosaminyl-(1rarr3)-N-acetyl-alpha-D-galactosamine biosynthesis: 1, 1
- enterobacterial common antigen biosynthesis: 1, 1
- 2-O-alpha-mannosyl-D-glycerate degradation: 1, 1
- glycolate and glyoxylate degradation I: 1, 1
- anhydromuropeptides recycling II: 1, 1
- aminopropylcadaverine biosynthesis: 1, 1
- O-antigen building blocks biosynthesis (E. coli): 1, 1
- UDP-alpha-D-galactofuranose biosynthesis: 1, 1
- pectin degradation II: 1, 2
- anaerobic energy metabolism (invertebrates, mitochondrial): 1, 1
- pyruvate fermentation to propanoate I: 1, 1
- superpathway of glyoxylate cycle and fatty acid degradation: 1, 1
- D-serine degradation: 1, 2
- L-cysteine degradation II: 1, 2
- L-methionine biosynthesis II (plants): 1, 2
- L-serine degradation: 1, 2
- L-tryptophan degradation II (via pyruvate): 1, 2
- felinine and 3-methyl-3-sulfanylbutan-1-ol biosynthesis: 1, 2
- glutathione-mediated detoxification I: 1, 2
- L-cysteine biosynthesis III (from L-homocysteine): 1, 2
- L-methionine degradation II: 1, 2
- hypoglycin biosynthesis: 1, 2
- carbon tetrachloride degradation II: 1, 2
- brassicicene C biosynthesis: 1, 1
- fusicoccin A biosynthesis: 1, 1
- geranylgeranyl diphosphate biosynthesis: 1, 1
- methyl phomopsenoate biosynthesis: 1, 1
- ophiobolin F biosynthesis: 1, 1
- paspaline biosynthesis: 1, 1
- plaunotol biosynthesis: 1, 1
- stellatic acid biosynthesis: 1, 1
- pyrimidine ribonucleosides salvage III: 1, 3
- methanol oxidation to carbon dioxide: 1, 1
- L-alanine biosynthesis III: 1, 2
- molybdenum cofactor biosynthesis: 1, 2
- tRNA-uridine 2-thiolation (cytoplasmic): 1, 2
- tRNA-uridine 2-thiolation (mammalian mitochondria): 1, 2
- tRNA-uridine 2-thiolation (thermophilic bacteria): 1, 2
- D-allose degradation: 1, 1
- pyrimidine deoxyribonucleotides dephosphorylation: 1, 1
- L-tryptophan biosynthesis: 1, 1
- uracil degradation I (reductive): 1, 1
- phosphatidate metabolism, as a signaling molecule: 1, 1
- guanosine deoxyribonucleotides de novo biosynthesis I: 1, 1
- guanosine deoxyribonucleotides de novo biosynthesis II: 1, 1
- alginate degradation: 1, 3
- N6-L-threonylcarbamoyladenosine37-modified tRNA biosynthesis: 1, 2
- pyrimidine deoxyribonucleosides degradation: 1, 1
- homocysteine and cysteine interconversion: 1, 1
- UTP and CTP dephosphorylation I: 1, 1
- UTP and CTP dephosphorylation II: 1, 1
- glyoxylate cycle: 1, 2
- L-phenylalanine biosynthesis II: 1, 1
- L-tyrosine biosynthesis I: 1, 1
- L-tyrosine biosynthesis III: 1, 1
- bacilysin biosynthesis: 1, 1
- allantoin degradation IV (anaerobic): 1, 1
- guadinomine B biosynthesis: 1, 1
- tunicamycin biosynthesis: 1, 1
- L-asparagine degradation I: 1, 1
- L-asparagine degradation III (mammalian): 1, 1
- superpathway of L-aspartate and L-asparagine biosynthesis: 1, 1
- L-asparagine biosynthesis II: 1, 1
- rutin degradation (plants): 1, 1
- aminopropanol phosphate biosynthesis II: 1, 1
- staphyloxanthin biosynthesis: 1, 1
- trehalose degradation VI (periplasmic): 1, 1
- acetaldehyde biosynthesis I: 1, 2
- chitin degradation to ethanol: 1, 2
- ethanol degradation II: 1, 2
- pyruvate fermentation to ethanol II: 1, 2
- L-alanine biosynthesis I: 1, 2
- L-alanine degradation I: 1, 2
- L-arginine degradation III (arginine decarboxylase/agmatinase pathway): 1, 1
- putrescine biosynthesis I: 1, 1
- putrescine biosynthesis IV: 1, 1
- adenine and adenosine salvage I: 1, 1
- adenine and adenosine salvage V: 1, 1
- L-ornithine biosynthesis I: 1, 1
- L-homocysteine biosynthesis: 1, 1
- pyruvate fermentation to (R)-acetoin I: 1, 2
- pyruvate fermentation to (R)-acetoin II: 1, 2
- pyruvate fermentation to (S)-acetoin: 1, 2
- glycine degradation (Stickland reaction): 1, 2
- protein N-glycosylation (bacterial): 1, 1
- 2-aminoethylphosphonate degradation I: 1, 2
- 2-hydroxypenta-2,4-dienoate degradation: 1, 2
- L-threonine degradation IV: 1, 2
- triethylamine degradation: 1, 2
- 2-acetamido-4-amino-2,4,6-trideoxy-alpha-D-galactosyl-diphospho-ditrans,octacis-undecaprenol biosynthesis: 1, 1
- UDP-N,N'-diacetylbacillosamine biosynthesis: 1, 1
- UDP-N-acetyl-alpha-D-fucosamine biosynthesis: 1, 1
- UDP-N-acetyl-alpha-D-quinovosamine biosynthesis: 1, 1
- UDP-yelosamine biosynthesis: 1, 1
- daidzin and daidzein degradation: 1, 1
- S-methyl-5-thio-alpha-D-ribose 1-phosphate degradation II: 1, 1
- fatty acid elongation -- saturated: 1, 2
- D-serine metabolism: 1, 2
- toluene degradation to benzoyl-CoA (anaerobic): 1, 1
- cis-vaccenate biosynthesis: 1, 2
- trimethylamine degradation: 1, 1
- peptidoglycan biosynthesis IV (Enterococcus faecium): 1, 1
- fatty acid biosynthesis initiation II: 1, 1
- superpathway of fatty acid biosynthesis initiation (E. coli): 1, 1
- aminopropanol phosphate biosynthesis I: 1, 1
- 4-aminobutanoate degradation V: 1, 1
- succinate fermentation to butanoate: 1, 1
- NADH repair: 1, 1
- androstenedione degradation: 1, 1
- aerobic respiration II (cytochrome c) (yeast): 1, 1
- ammonia oxidation IV (autotrophic ammonia oxidizers): 1, 1
- 3-hydroxypropanoate cycle: 1, 2
- 3-hydroxypropanoate/4-hydroxybutanate cycle: 1, 2
- candicidin biosynthesis: 1, 2
- glyoxylate assimilation: 1, 2
- acetone degradation III (to propane-1,2-diol): 1, 1
- methylglyoxal degradation III: 1, 1
- fatty acid biosynthesis (plant mitochondria): 1, 1
- mupirocin biosynthesis: 1, 1
- vancomycin resistance I: 1, 1
- hydrogen production V: 1, 1
- L-glutamate degradation VII (to butanoate): 1, 1
- isopropanol biosynthesis (engineered): 1, 1
- pyruvate fermentation to acetate I: 1, 1
- pyruvate fermentation to acetate III: 1, 1
- pyruvate fermentation to acetate VI: 1, 1
- pyruvate fermentation to acetate VII: 1, 1
- pyruvate fermentation to acetone: 1, 1
- pyruvate fermentation to butanoate: 1, 1
- methanogenesis from dimethylamine: 1, 2
- mannosylglucosylglycerate biosynthesis I: 1, 2
- cellulose and hemicellulose degradation (cellulolosome): 1, 1
- methanofuran biosynthesis: 1, 2
- factor 420 biosynthesis: 1, 1
- thioredoxin pathway: 1, 4
- 3-dehydroquinate biosynthesis I: 1, 1
- gallate biosynthesis: 1, 1
- quinate degradation I: 1, 1
- quinate degradation II: 1, 1
- melamine degradation: 1, 1
- (5Z)-dodecenoate biosynthesis I: 1, 2
- (5Z)-dodecenoate biosynthesis II: 1, 2
- juvenile hormone III biosynthesis I: 1, 1
- sulfur reduction III: 1, 1
- arsenate detoxification I (glutaredoxin): 1, 1
- glutathione-mediated detoxification II: 1, 1
- gamma-glutamyl cycle: 1, 1
- glutathione degradation (DUG pathway - yeast): 1, 1
- adenosylcobinamideGDP salvage from cobinamide II: 1, 1
- superpathway of adenosylcobalamin salvage from cobinamide II: 1, 1
- L-lysine biosynthesis V: 1, 1
- methanogenesis from methylamine: 1, 2
- limonene degradation III (to perillate): 1, 1
- glycocholate metabolism (bacteria): 1, 1
- cis-zeatin biosynthesis: 1, 1
- L-homomethionine biosynthesis: 1, 1
- peptidoglycan cross-bridge biosynthesis II (E. faecium): 1, 1
- fructose degradation: 1, 1
- Fe(II) oxidation: 1, 1
- NADH to cytochrome bd oxidase electron transfer I: 1, 1
- NADH to cytochrome bo oxidase electron transfer I: 1, 1
- aerobic respiration III (alternative oxidase pathway): 1, 1
- thymine degradation: 1, 1
- pinoresinol degradation: 1, 1
- vanillin and vanillate degradation I: 1, 1
- vanillin and vanillate degradation II: 1, 1
- ATP biosynthesis: 1, 1
- peptidoglycan biosynthesis III (mycobacteria): 1, 1
- 5-methoxybenzimidazolyl adenosylcobamide biosynthesis from adenosylcobinamide-GDP: 1, 1
- methylglyoxal degradation IV: 1, 1
- methylglyoxal degradation V: 1, 1
- L-phenylalanine degradation IV (mammalian, via side chain): 1, 1
- penicillin G and penicillin V biosynthesis: 1, 1
- phenylacetate degradation I (aerobic): 1, 1
- phenylacetate degradation II (anaerobic): 1, 1
- cellulose degradation II (fungi): 1, 1
- NADH to dimethyl sulfoxide electron transfer: 1, 1
- formate to dimethyl sulfoxide electron transfer: 1, 1
- hydrogen to dimethyl sulfoxide electron transfer: 1, 1
- alginate biosynthesis II (bacterial): 1, 4
- D-threonate degradation: 1, 1
- jasmonoyl-L-isoleucine inactivation: 1, 1
- S-methyl-5'-thioadenosine degradation III: 1, 1
- putrescine degradation III: 1, 1
- L-ascorbate degradation I (bacterial, anaerobic): 1, 1
- L-ascorbate degradation II (bacterial, aerobic): 1, 1
- toxoflavin biosynthesis: 1, 1
- ribose phosphorylation: 1, 1
- 5,6-dimethylbenzimidazole biosynthesis I (aerobic): 1, 1
- roseoflavin biosynthesis: 1, 1
- D-arabitol degradation: 1, 1
- D-xylose degradation I: 1, 1
- xylitol degradation: 1, 1
- D-xylose degradation III: 1, 5
- D-xylose degradation IV: 1, 5
- D-xylose degradation V: 1, 5
- ethylene glycol biosynthesis (engineered): 1, 5
- xanthine and xanthosine salvage: 1, 1
- pyrimidine nucleobases salvage I: 1, 1
- di-trans,poly-cis-undecaprenyl phosphate biosynthesis: 1, 1
- UDP-alpha-D-galactose biosynthesis: 1, 2
- colanic acid building blocks biosynthesis: 1, 2
- UDP-N-acetyl-alpha-D-mannosaminouronate biosynthesis: 1, 1
- UDP-N-acetyl-D-galactosamine biosynthesis I: 1, 1
- teichuronic acid biosynthesis (B. subtilis 168): 1, 1
- propane degradation I: 1, 1
- propane degradation II: 1, 1
- 2,5-xylenol and 3,5-xylenol degradation: 1, 2
- sucrose degradation V (sucrose alpha-glucosidase): 1, 1
- Methanobacterium thermoautotrophicum biosynthetic metabolism: 1, 2
- PRPP biosynthesis: 1, 1
- 4-amino-2-methyl-5-diphosphomethylpyrimidine biosynthesis (yeast): 1, 2
- L-threonine biosynthesis: 1, 3
- L-threonine degradation V: 1, 1
- L-phenylalanine biosynthesis III (cytosolic, plants): 1, 1
- D-galactosamine and N-acetyl-D-galactosamine degradation: 1, 1
- N-acetyl-D-galactosamine degradation: 1, 1
- galactitol degradation: 1, 1
- lactose and galactose degradation I: 1, 1
- glycogen biosynthesis III (from alpha-maltose 1-phosphate): 1, 1
- glycogen degradation II: 1, 1
- starch degradation III: 1, 1
- starch degradation V: 1, 1
- streptomycin biosynthesis: 1, 1
- L-arginine degradation II (AST pathway): 1, 1
- phosalacine biosynthesis: 1, 1
- cardiolipin biosynthesis II: 1, 1
- cardiolipin biosynthesis III: 1, 1
- phosphatidylglycerol biosynthesis I (plastidic): 1, 1
- phosphatidylglycerol biosynthesis II (non-plastidic): 1, 1
- sulfoacetaldehyde degradation I: 1, 3
- sulfolactate degradation II: 1, 3
- 1,5-anhydrofructose degradation: 1, 1
- D-sorbitol biosynthesis I: 1, 1
- GDP-mannose biosynthesis: 1, 1
- formaldehyde oxidation I: 1, 1
- sucrose biosynthesis III: 1, 1
- spermidine biosynthesis I: 1, 1
- D-cycloserine biosynthesis: 1, 1
- L-cysteine biosynthesis VII (from S-sulfo-L-cysteine): 1, 1
- seleno-amino acid biosynthesis (plants): 1, 1
- L-arginine degradation I (arginase pathway): 1, 1
- 2'-deoxymugineic acid phytosiderophore biosynthesis: 1, 3
- S-adenosyl-L-methionine biosynthesis: 1, 3
- ethylene biosynthesis I (plants): 1, 3
- NAD salvage pathway II (PNC IV cycle): 1, 1
- aliphatic glucosinolate biosynthesis, side chain elongation cycle: 1, 1
- NAD phosphorylation and dephosphorylation: 1, 1
- NAD phosphorylation and transhydrogenation: 1, 1
- NAD/NADP-NADH/NADPH mitochondrial interconversion (yeast): 1, 1
- peptidoglycan maturation (meso-diaminopimelate containing): 1, 3
- galactolipid biosynthesis II: 1, 1
- L-histidine degradation III: 1, 1
- methanogenesis from H2 and CO2: 1, 2
- reductive acetyl coenzyme A pathway II (autotrophic methanogens): 1, 2
- 3-hydroxy-L-homotyrosine biosynthesis: 1, 1
- C4 photosynthetic carbon assimilation cycle, NADP-ME type: 1, 1
- C4 photosynthetic carbon assimilation cycle, PEPCK type: 1, 1
- leukotriene biosynthesis: 1, 1